One subsystem of HepG2_ecModel_batch_MEM (SysBioChalmers/EnzymeConstrained_humanModels), a genome-scale metabolic model of an organism or community that the file does not name: 44 reactions and 7 genes.
The model file names no subsystems; reactions are grouped by the subsystem or pathway that their identifiers have in BiGG, VMH, KEGG or MetaCyc, so a group may be only a fragment of its pathway.

reaction | equation | compartment | EC | gene rule | PMID
HMR_1874 | ATP [cytosol] + glycochenodeoxycholate [cytosol] + H2O [cytosol] => ADP [cytosol] + glycochenodeoxycholate [extracellular] + Pi [cytosol] | several | - | ABCC3 or ABCC4 or SLC51A or SLC51B | -
HMR_1896 | ATP [cytosol] + bilirubin-bisglucuronoside [cytosol] + H2O [cytosol] => ADP [cytosol] + bilirubin-bisglucuronoside [extracellular] + Pi [cytosol] | several | - | ABCC2 or ABCC1 | -
HMR_1853 | 2 ATP [cytosol] + chenodiol [cytosol] + 2 H2O [cytosol] => 2 ADP [cytosol] + chenodiol [extracellular] + 2 Pi [cytosol] | several | - | ABCC2 or ABCC1 | -
HMR_1886 | chenodiol [extracellular] + glutathionyl-leukotriene C4 [cytosol] + HCO3- [cytosol] => chenodiol [cytosol] + glutathionyl-leukotriene C4 [extracellular] + HCO3- [extracellular] | several | - | SLC7A9 | -
(reversible) | chenodiol [cytosol] + glutathionyl-leukotriene C4 [extracellular] + HCO3- [extracellular] => chenodiol [extracellular] + glutathionyl-leukotriene C4 [cytosol] + HCO3- [cytosol] | several | - | SLC7A9 | -
HMR_1887 | chenodiol [extracellular] + HCO3- [cytosol] + S-glutathionyl-2-4-dinitrobenzene [cytosol] => chenodiol [cytosol] + HCO3- [extracellular] + S-glutathionyl-2-4-dinitrobenzene [extracellular] | several | - | SLC7A9 | -
(reversible) | chenodiol [cytosol] + HCO3- [extracellular] + S-glutathionyl-2-4-dinitrobenzene [extracellular] => chenodiol [extracellular] + HCO3- [cytosol] + S-glutathionyl-2-4-dinitrobenzene [cytosol] | several | - | SLC7A9 | -
HMR_1888 | chenodiol [extracellular] + HCO3- [cytosol] + S-glutathionyl-ethacrynic acid [cytosol] => chenodiol [cytosol] + HCO3- [extracellular] + S-glutathionyl-ethacrynic acid [extracellular] | several | - | SLC7A9 | -
(reversible) | chenodiol [cytosol] + HCO3- [extracellular] + S-glutathionyl-ethacrynic acid [extracellular] => chenodiol [extracellular] + HCO3- [cytosol] + S-glutathionyl-ethacrynic acid [cytosol] | several | - | SLC7A9 | -
HMR_1875 | cholate [extracellular] + GSH [cytosol] + HCO3- [cytosol] => cholate [cytosol] + GSH [extracellular] + HCO3- [extracellular] | several | - | SLC7A9 | -
(reversible) | cholate [cytosol] + GSH [extracellular] + HCO3- [extracellular] => cholate [extracellular] + GSH [cytosol] + HCO3- [cytosol] | several | - | SLC7A9 | -
HMR_1880 | cholate [extracellular] + glutathionyl-leukotriene C4 [cytosol] + HCO3- [cytosol] => cholate [cytosol] + glutathionyl-leukotriene C4 [extracellular] + HCO3- [extracellular] | several | - | SLC7A9 | -
(reversible) | cholate [cytosol] + glutathionyl-leukotriene C4 [extracellular] + HCO3- [extracellular] => cholate [extracellular] + glutathionyl-leukotriene C4 [cytosol] + HCO3- [cytosol] | several | - | SLC7A9 | -
HMR_1881 | cholate [extracellular] + HCO3- [cytosol] + S-glutathionyl-2-4-dinitrobenzene [cytosol] => cholate [cytosol] + HCO3- [extracellular] + S-glutathionyl-2-4-dinitrobenzene [extracellular] | several | - | SLC7A9 | -
(reversible) | cholate [cytosol] + HCO3- [extracellular] + S-glutathionyl-2-4-dinitrobenzene [extracellular] => cholate [extracellular] + HCO3- [cytosol] + S-glutathionyl-2-4-dinitrobenzene [cytosol] | several | - | SLC7A9 | -
HMR_1882 | cholate [extracellular] + HCO3- [cytosol] + S-glutathionyl-ethacrynic acid [cytosol] => cholate [cytosol] + HCO3- [extracellular] + S-glutathionyl-ethacrynic acid [extracellular] | several | - | SLC7A9 | -
(reversible) | cholate [cytosol] + HCO3- [extracellular] + S-glutathionyl-ethacrynic acid [extracellular] => cholate [extracellular] + HCO3- [cytosol] + S-glutathionyl-ethacrynic acid [cytosol] | several | - | SLC7A9 | -
HMR_1876 | glycocholate [extracellular] + GSH [cytosol] + HCO3- [cytosol] => glycocholate [cytosol] + GSH [extracellular] + HCO3- [extracellular] | several | - | SLC7A9 | -
HMR_1868 | ATP [cytosol] + glycocholate [cytosol] + H2O [cytosol] => ADP [cytosol] + glycocholate [extracellular] + Pi [cytosol] | several | - | ABCC3 or ABCC4 or SLC51A or SLC51B | -
HMR_1883 | glutathionyl-leukotriene C4 [cytosol] + glycocholate [extracellular] + HCO3- [cytosol] => glutathionyl-leukotriene C4 [extracellular] + glycocholate [cytosol] + HCO3- [extracellular] | several | - | SLC7A9 | -
(reversible) | glutathionyl-leukotriene C4 [extracellular] + glycocholate [cytosol] + HCO3- [extracellular] => glutathionyl-leukotriene C4 [cytosol] + glycocholate [extracellular] + HCO3- [cytosol] | several | - | SLC7A9 | -
HMR_1889 | glutathionyl-leukotriene C4 [cytosol] + HCO3- [cytosol] + taurocholate [extracellular] => glutathionyl-leukotriene C4 [extracellular] + HCO3- [extracellular] + taurocholate [cytosol] | several | - | SLC7A9 | -
(reversible) | glutathionyl-leukotriene C4 [extracellular] + HCO3- [extracellular] + taurocholate [cytosol] => glutathionyl-leukotriene C4 [cytosol] + HCO3- [cytosol] + taurocholate [extracellular] | several | - | SLC7A9 | -
HMR_1892 | glutathionyl-leukotriene C4 [cytosol] + HCO3- [cytosol] + taurochenodeoxycholate [extracellular] => glutathionyl-leukotriene C4 [extracellular] + HCO3- [extracellular] + taurochenodeoxycholate [cytosol] | several | - | SLC7A9 | -
(reversible) | glutathionyl-leukotriene C4 [extracellular] + HCO3- [extracellular] + taurochenodeoxycholate [cytosol] => glutathionyl-leukotriene C4 [cytosol] + HCO3- [cytosol] + taurochenodeoxycholate [extracellular] | several | - | SLC7A9 | -
HMR_1877 | GSH [cytosol] + HCO3- [cytosol] + taurocholate [extracellular] => GSH [extracellular] + HCO3- [extracellular] + taurocholate [cytosol] | several | - | SLC7A9 | -
(reversible) | glycocholate [cytosol] + GSH [extracellular] + HCO3- [extracellular] => glycocholate [extracellular] + GSH [cytosol] + HCO3- [cytosol] | several | - | SLC7A9 | -
HMR_1884 | glycocholate [extracellular] + HCO3- [cytosol] + S-glutathionyl-2-4-dinitrobenzene [cytosol] => glycocholate [cytosol] + HCO3- [extracellular] + S-glutathionyl-2-4-dinitrobenzene [extracellular] | several | - | SLC7A9 | -
(reversible) | glycocholate [cytosol] + HCO3- [extracellular] + S-glutathionyl-2-4-dinitrobenzene [extracellular] => glycocholate [extracellular] + HCO3- [cytosol] + S-glutathionyl-2-4-dinitrobenzene [cytosol] | several | - | SLC7A9 | -
HMR_1885 | glycocholate [extracellular] + HCO3- [cytosol] + S-glutathionyl-ethacrynic acid [cytosol] => glycocholate [cytosol] + HCO3- [extracellular] + S-glutathionyl-ethacrynic acid [extracellular] | several | - | SLC7A9 | -
(reversible) | glycocholate [cytosol] + HCO3- [extracellular] + S-glutathionyl-ethacrynic acid [extracellular] => glycocholate [extracellular] + HCO3- [cytosol] + S-glutathionyl-ethacrynic acid [cytosol] | several | - | SLC7A9 | -
HMR_1879 | GSH [cytosol] + HCO3- [cytosol] + taurochenodeoxycholate [extracellular] => GSH [extracellular] + HCO3- [extracellular] + taurochenodeoxycholate [cytosol] | several | - | SLC7A9 | -
(reversible) | GSH [extracellular] + HCO3- [extracellular] + taurocholate [cytosol] => GSH [cytosol] + HCO3- [cytosol] + taurocholate [extracellular] | several | - | SLC7A9 | -
HMR_1890 | HCO3- [cytosol] + S-glutathionyl-2-4-dinitrobenzene [cytosol] + taurocholate [extracellular] => HCO3- [extracellular] + S-glutathionyl-2-4-dinitrobenzene [extracellular] + taurocholate [cytosol] | several | - | SLC7A9 | -
(reversible) | GSH [extracellular] + HCO3- [extracellular] + taurochenodeoxycholate [cytosol] => GSH [cytosol] + HCO3- [cytosol] + taurochenodeoxycholate [extracellular] | several | - | SLC7A9 | -
HMR_1891 | HCO3- [cytosol] + S-glutathionyl-ethacrynic acid [cytosol] + taurocholate [extracellular] => HCO3- [extracellular] + S-glutathionyl-ethacrynic acid [extracellular] + taurocholate [cytosol] | several | - | SLC7A9 | -
(reversible) | HCO3- [extracellular] + S-glutathionyl-2-4-dinitrobenzene [extracellular] + taurocholate [cytosol] => HCO3- [cytosol] + S-glutathionyl-2-4-dinitrobenzene [cytosol] + taurocholate [extracellular] | several | - | SLC7A9 | -
HMR_1893 | HCO3- [cytosol] + S-glutathionyl-2-4-dinitrobenzene [cytosol] + taurochenodeoxycholate [extracellular] => HCO3- [extracellular] + S-glutathionyl-2-4-dinitrobenzene [extracellular] + taurochenodeoxycholate [cytosol] | several | - | SLC7A9 | -
(reversible) | HCO3- [extracellular] + S-glutathionyl-ethacrynic acid [extracellular] + taurocholate [cytosol] => HCO3- [cytosol] + S-glutathionyl-ethacrynic acid [cytosol] + taurocholate [extracellular] | several | - | SLC7A9 | -
HMR_1894 | HCO3- [cytosol] + S-glutathionyl-ethacrynic acid [cytosol] + taurochenodeoxycholate [extracellular] => HCO3- [extracellular] + S-glutathionyl-ethacrynic acid [extracellular] + taurochenodeoxycholate [cytosol] | several | - | SLC7A9 | -
(reversible) | HCO3- [extracellular] + S-glutathionyl-2-4-dinitrobenzene [extracellular] + taurochenodeoxycholate [cytosol] => HCO3- [cytosol] + S-glutathionyl-2-4-dinitrobenzene [cytosol] + taurochenodeoxycholate [extracellular] | several | - | SLC7A9 | -
(reversible) | HCO3- [extracellular] + S-glutathionyl-ethacrynic acid [extracellular] + taurochenodeoxycholate [cytosol] => HCO3- [cytosol] + S-glutathionyl-ethacrynic acid [cytosol] + taurochenodeoxycholate [extracellular] | several | - | SLC7A9 | -
HMR_1872 | ATP [cytosol] + H2O [cytosol] + taurochenodeoxycholate [cytosol] => ADP [cytosol] + Pi [cytosol] + taurochenodeoxycholate [extracellular] | several | - | ABCC1 or ABCC3 or ABCC4 or SLC51A or SLC51B | -
HMR_1870 | ATP [cytosol] + H2O [cytosol] + taurocholate [cytosol] => ADP [cytosol] + Pi [cytosol] + taurocholate [extracellular] | several | - | ABCC3 or ABCC4 or SLC51A or SLC51B | -

Genes: ABCC2, ABCC1, ABCC3, ABCC4, SLC51A, SLC51B, SLC7A9

Subsystem: Bile acid recycling